Cardiolipin Biosynthesis CL(i-13:0/i-13:0/a-25:0/a-15:0) (SMP0057298, PW058219)

Organism: Homo sapiens
Category: Disease

Summary:
Cardiolipin (CL) is an important component of the inner mitochondrial membrane where it constitutes about 20% of the total lipid composition. It is essential for the optimal function of numerous enzymes that are involved in mitochondrial energy metabolism. (Wikipedia) Cardiolipin biosynthesis occurs mainly in the mitochondria, but there also exists an alternative synthesis route for CDP-diacylglycerol that takes place in the endoplasmic reticulum. This second route may supplement this pathway. All membrane-localized enzymes are coloured dark green in the image. First, dihydroxyacetone phosphate (or glycerone phosphate) from glycolysis is used by the cytosolic enzyme glycerol-3-phosphate dehydrogenase [NAD(+)] to synthesize sn-glycerol 3-phosphate. Second, the mitochondrial outer membrane enzyme glycerol-3-phosphate acyltransferase esterifies an acyl-group to the sn-1 position of sn-glycerol 3-phosphate to form 1-acyl-sn-glycerol 3-phosphate (lysophosphatidic acid or LPA). Third, the enzyme 1-acyl-sn-glycerol-3-phosphate acyltransferase converts LPA into phosphatidic acid (PA or 1,2-diacyl-sn-glycerol 3-phosphate) by esterifying an acyl-group to the sn-2 position of the glycerol backbone. PA is then transferred to the inner mitochondrial membrane to continue cardiolipin synthesis. Fourth, magnesium-dependent phosphatidate cytidylyltransferase catalyzes the conversion of PA into CDP-diacylglycerol. Fifth, CDP-diacylglycerol--glycerol-3-phosphate 3-phosphatidyltransferase synthesizes phosphatidylglycerophosphate (PGP). Sixth, phosphatidylglycerophosphatase and protein-tyrosine phosphatase dephosphorylates PGP to form phosphatidylglycerol (PG). Last, cardiolipin synthase catalyzes the synthesis of cardiolipin by transferring a phosphatidyl group from a second CDP-diacylglycerol to PG. It requires a divalent metal cation cofactor. Newly synthesized cardiolipins undergo remodeling, a process carried out by the enzyme tafazzin. A mutated tafazzin gene disrupts this post-synthetic remodeling and causes Barth syndrome (BTHS), an X-linked human disease (PMID: 16973164). BTHS patients seem to lack acyl specificity and consequently, many potential cardiolipin species can exist (PMID: 16226238).

Proteins:
Phosphatidate cytidylyltransferase 2 (CDS2, O95674); Cardiolipin synthase (CRLS1, Q9UJA2); CDP-diacylglycerol--glycerol-3-phosphate 3-phosphatidyltransferase, mitochondrial (PGS1, Q32NB8); Glycerol-3-phosphate acyltransferase 1, mitochondrial (GPAM, Q9HCL2); Glycerol-3-phosphate dehydrogenase [NAD(+)], cytoplasmic (GPD1, P21695); Phosphatidylglycerophosphatase and protein-tyrosine phosphatase 1 (PTPMT1, Q8WUK0); 1-acyl-sn-glycerol-3-phosphate acyltransferase epsilon (AGPAT5, Q9NUQ2)

Metabolites:
CDP-DG(a-25:0/a-15:0); CDP-DG(i-13:0/i-13:0); CL(i-13:0/i-13:0/a-25:0/a-15:0); Coenzyme A; Cytidine monophosphate; Cytidine triphosphate; Dihydroxyacetone phosphate; Glycerol 3-phosphate; Hydrogen Ion; Isotridecanoyl-CoA; LPA(i-13:0/0:0); NAD; NADH; PA(i-13:0/i-13:0); PG(i-13:0/i-13:0); PGP(i-13:0/i-13:0); Phosphate; Pyrophosphate; Water

Reactions:
1. NADH + Dihydroxyacetone phosphate + Hydrogen Ion => NAD + Glycerol 3-phosphate; enzyme: Glycerol-3-phosphate dehydrogenase [NAD(+)], cytoplasmic (GPD1)
2. Isotridecanoyl-CoA + Glycerol 3-phosphate => Coenzyme A + LPA(i-13:0/0:0); enzyme: Glycerol-3-phosphate acyltransferase 1, mitochondrial (GPAM)
3. LPA(i-13:0/0:0) + Isotridecanoyl-CoA => Coenzyme A + PA(i-13:0/i-13:0); enzyme: 1-acyl-sn-glycerol-3-phosphate acyltransferase epsilon (AGPAT5)
4. Cytidine triphosphate + PA(i-13:0/i-13:0) => CDP-DG(i-13:0/i-13:0) + Pyrophosphate; enzyme: Phosphatidate cytidylyltransferase 2 (CDS2); EC 2.7.7.41
5. CDP-DG(i-13:0/i-13:0) + Glycerol 3-phosphate => Cytidine monophosphate + PGP(i-13:0/i-13:0); enzyme: CDP-diacylglycerol--glycerol-3-phosphate 3-phosphatidyltransferase, mitochondrial (PGS1); EC 2.7.8.5
6. Water + PGP(i-13:0/i-13:0) => Phosphate + PG(i-13:0/i-13:0); enzyme: Phosphatidylglycerophosphatase and protein-tyrosine phosphatase 1 (PTPMT1)
7. CDP-DG(a-25:0/a-15:0) + PG(i-13:0/i-13:0) => Cytidine monophosphate + CL(i-13:0/i-13:0/a-25:0/a-15:0); enzyme: Cardiolipin synthase (CRLS1)

Linked pathways:
Glycolysis via Dihydroxyacetone phosphate

References:
PMID 16678169, PMID 21173190, PMID 22409430, PMID 18238778, PMID 16460752, PMID 24549054, PMID 7772607, PMID 14702039, PMID 17974005